Sulfur metabolism in Sinorhizobium meliloti 1021
Subsystem of Sinorhizobium_meliloti_1021_SEED_model (Unsaif/metabolic_modelling_advancements), a genome-scale metabolic model of Sinorhizobium meliloti 1021. It holds 3 reactions and 3 genes.
The model file names no subsystems; reactions are grouped by the subsystem or pathway that their identifiers have in BiGG, VMH, KEGG or MetaCyc, so a group may be only a fragment of its pathway.

1. adenosine 3',5'-bisphosphate,sulfite:oxidized-thioredoxin oxidoreductase, EC 1.8.4.8
   3-phosphoadenylylsulfate + trdrd -> trdox + Adenosine 3-5-bisphosphate + Sulfite  (cytosol_0)
   Genes: smc00092 and smc00092

2. hydrogen-sulfide:NADP+ oxidoreductase, EC 1.8.1.2
   3 NADP + 3 H2O + H2S <-> 4 H+ + Sulfite + 3 NADPH  (cytosol_0)
   Genes: smc02124 and unknown gene

3. Sulfite:oxygen oxidoreductase, EC 1.8.3.1
   H2O + O2 + Sulfite <-> H2O2 + Sulfate + H+  (cytosol_0)
   Genes: smc04049